2-Acyl-sn-glycero-3-phosphoglycerol (N-C16:1) metabolism (SMP0697812)

Organism: Cronobacter sakazakii
Category: Metabolite Pathway / Metabolic
Propagated by homology from SMP0653539

Description
The metabolism of 1-Acyl-sn-glycero-3-phosphoethanolamine compounds represents a tightly coordinated sequence of biosynthetic and degradative processes that connect lipid metabolism with central carbon pathways such as glycolysis. The pathway typically begins with the formation of glycerol 3-phosphate, generated through the NADPH-dependent reduction of dihydroxyacetone phosphate (DHAP) by glycerol-3-phosphate dehydrogenase, linking the lipid pathway to glycolytic intermediates. This glycerol 3-phosphate then serves as a foundational scaffold for phospholipid biosynthesis. In the first acylation step, glycerol-3-phosphate acyltransferase transfers an acyl group from a corresponding acyl-CoA (such as lauroyl-, myristoyl-, or palmitoyl-CoA) to the sn-1 position, producing a lysophosphatidic acid (LysoPA) species. A second acyl chain, typically unsaturated, is added at the sn-2 position by 1-acylglycerol-3-phosphate O-acyltransferase, forming a fully acylated phosphatidic acid (PA). This PA is then activated by CDP-diglyceride synthetase using cytidine triphosphate (CTP) to yield CDP-diacylglycerol (CDP-DG), a key intermediate in the biosynthesis of phospholipids. Through the action of phosphatidylserine synthase, L-serine is incorporated to form phosphatidylserine (PS), which is subsequently decarboxylated by phosphatidylserine decarboxylase to produce phosphatidylethanolamine (PE). This PE can then undergo N-acylation of its ethanolamine headgroup, catalyzed by phospholipase A1, which transfers an additional acyl group (often saturated) from an acyl-CoA to form 1-Acyl-sn-glycero-3-phosphoethanolamine (N-acyl-PE). At this point, the N-acyl-PE molecule may function as a membrane-associated signaling or structural lipid. However, it can also be routed back into central metabolism. Glycerophosphoryl diester phosphodiesterase hydrolyzes the compound to yield 1-acyl-sn-glycerol 3-phosphate, ethanolamine, and a proton. The liberated ethanolamine is further catabolized by ethanolamine ammonia-lyase, which converts it into acetaldehyde and ammonia. Acetaldehyde is then oxidized by acetaldehyde dehydrogenase in the presence of NAD⁺ and Coenzyme A to form acetyl-CoA, a core metabolic intermediate that feeds directly into the TCA cycle or glycolysis via the acetyl-CoA.